Amino sugar and nucleotide sugar metabolism in Streptococcus pyogenes serotype M3 (strain ATCC BAA-595 / MGAS315)
Subsystem of Path2Models BMID000000141149, a genome-scale metabolic model of Streptococcus pyogenes serotype M3 (strain ATCC BAA-595 / MGAS315). It holds 30 reactions and 48 genes.
The model assigns no subsystems; reactions are grouped by the KEGG pathway of their KEGG reaction, so a group may be only a fragment of its pathway. Arrows are two-way because the pipeline did not curate directions.

1. D-mannose 6-phosphate 1,6-phosphomutase, EC 5.4.2.8
   alpha-D-mannose 1-phosphate(2-) <=> D-mannopyranose 6-phosphate(2-)  (intracellular)
   Genes: SpyM3_1158 or MetaCyc_GJDL_1220_MONOMER

2. Protein-N(pai)-phosphohistidine:sugar N(pai)-phosphotransferase, EC 2.7.1.69
   2 H(+) + D-mannopyranose 6-phosphate(2-) + Protein histidine <=> D-mannopyranose + Protein N(pi)-phospho-L-histidine  (intracellular)
   Genes: SpyM3_0741 or SpyM3_0742 or SpyM3_0743 or SpyM3_0744 or SpyM3_1511 or SpyM3_1512 or SpyM3_1513

3. Protein-N(pai)-phosphohistidine:sugar N(pai)-phosphotransferase, EC 2.7.1.69
   2 H(+) + alpha-D-glucose 6-phosphate(2-) + Protein histidine <=> D-glucopyranose + Protein N(pi)-phospho-L-histidine  (intracellular)
   Genes: SpyM3_1708

4. Protein-N(pai)-phosphohistidine:sugar N(pai)-phosphotransferase, EC 2.7.1.69
   2 H(+) + N-acetyl-beta-muramate 6-phosphate + Protein histidine <=> N-acetylmuramate + Protein N(pi)-phospho-L-histidine  (intracellular)
   Genes: SpyM3_1708

5. ATP:D-mannose 6-phosphotransferase, EC 2.7.1.1, 2.7.1.7
   H(+) + D-mannopyranose 6-phosphate(2-) + ADP <=> D-mannopyranose + ATP  (intracellular)
   Genes: SpyM3_0741 or SpyM3_0742 or SpyM3_0743 or SpyM3_0744 or SpyM3_1511 or SpyM3_1512 or SpyM3_1513

6. D-mannose-6-phosphate aldose-ketose-isomerase, EC 5.3.1.8
   beta-D-fructofuranose 6-phosphate(2-) <=> D-mannopyranose 6-phosphate(2-)  (intracellular)
   Genes: SpyM3_1566 or MetaCyc_GJDL_1641_MONOMER

7. N-Acetyl-D-glucosamine-6-phosphate amidohydrolase, EC 3.5.1.25
   H2O + N-acetyl-D-glucosamine 6-phosphate <=> acetate + 2-ammonio-2-deoxy-D-glucopyranose 6-phosphate(1-)  (intracellular)
   Genes: SpyM3_1475 or MetaCyc_GJDL_1549_MONOMER

8. L-glutamine:D-fructose-6-phosphate isomerase (deaminating), EC 2.6.1.16
   L-glutamine zwitterion + beta-D-fructofuranose 6-phosphate(2-) <=> 2-ammonio-2-deoxy-D-glucopyranose 6-phosphate(1-) + L-glutamate  (intracellular)
   Genes: SpyM3_0910 or SpyM3_1065 or MetaCyc_GJDL_971_MONOMER

9. D-glucosamine-6-phosphate aminohydrolase (ketol isomerizing), EC 3.5.99.6
   H2O + 2-ammonio-2-deoxy-D-glucopyranose 6-phosphate(1-) <=> NH4(+) + beta-D-fructofuranose 6-phosphate(2-)  (intracellular)
   Genes: SpyM3_1065 or SpyM3_0910 or MetaCyc_GJDL_1127_MONOMER

10. alpha-D-Glucose 6-phosphate ketol-isomerase, EC 5.3.1.9
   beta-D-fructofuranose 6-phosphate(2-) <=> alpha-D-glucose 6-phosphate(2-)  (intracellular)
   Genes: SpyM3_0156 or MetaCyc_GJDL_206_MONOMER

11. alpha-D-Glucose 1-phosphate 1,6-phosphomutase, EC 5.4.2.10, 5.4.2.2, 5.4.2.5, 5.4.2.6, 5.4.2.8
   alpha-D-glucose 6-phosphate(2-) <=> alpha-D-glucose 1-phosphate(2-)  (intracellular)
   Genes: SpyM3_0864 or MetaCyc_GJDL_925_MONOMER

12. UTP:alpha-D-glucose-1-phosphate uridylyltransferase, EC 2.7.7.9
   H(+) + diphosphate(3-) + UDP-D-glucose(2-) <=> H(+) + UTP (3-) + alpha-D-glucose 1-phosphate(2-)  (intracellular)
   Genes: SpyM3_0160 or SpyM3_1853 or MetaCyc_GJDL_210_MONOMER or MetaCyc_GJDL_1937_MONOMER

13. UDP-glucose:alpha-D-galactose-1-phosphate uridylyltransferase, EC 2.7.7.12
   alpha-D-galactose 1-phosphate(2-) + UDP-D-glucose(2-) <=> alpha-D-glucose 1-phosphate(2-) + UDP-alpha-D-galactose  (intracellular)

14. UTP:alpha-D-galactose-1-phosphate uridylyltransferase, EC 2.7.7.10
   H(+) + diphosphate(3-) + UDP-alpha-D-galactose <=> H(+) + UTP (3-) + alpha-D-galactose 1-phosphate(2-)  (intracellular)
   Genes: MetaCyc_GJDL_210_MONOMER or MetaCyc_GJDL_1937_MONOMER

15. UTP:N-acetyl-alpha-D-glucosamine-1-phosphate uridylyltransferase, EC 2.7.7.23
   H(+) + diphosphate(3-) + UDP-N-acetyl-alpha-D-glucosamine(2-) <=> H(+) + UTP (3-) + N-acetyl-alpha-D-glucosamine 1-phosphate(2-)  (intracellular)
   Genes: SpyM3_0312 or MetaCyc_GJDL_368_MONOMER

16. Acetyl-CoA:D-glucosamine-1-phosphate N-acetyltransferase, EC 2.3.1.157
   H(+) + CoA + N-acetyl-alpha-D-glucosamine 1-phosphate(2-) <=> acetyl-CoA(4-) + alpha-D-glucosamine 1-phosphate(1-)  (intracellular)
   Genes: SpyM3_0312 or MetaCyc_GJDL_368_MONOMER

17. acetyl-CoA:D-glucosamine-6-phosphate N-acetyltransferase, EC 2.3.1.4
   H(+) + CoA + N-acetyl-D-glucosamine 6-phosphate <=> acetyl-CoA(4-) + 2-ammonio-2-deoxy-D-glucopyranose 6-phosphate(1-)  (intracellular)
   Genes: SpyM3_1475

18. D-Glucosamine 1-phosphate 1,6-phosphomutase, EC 5.4.2.10, 5.4.2.2
   alpha-D-glucosamine 1-phosphate(1-) <=> 2-ammonio-2-deoxy-D-glucopyranose 6-phosphate(1-)  (intracellular)
   Genes: SpyM3_0671 or MetaCyc_GJDL_732_MONOMER

19. UDP-glucose 4-epimerase, EC 5.1.3.2
   UDP-D-glucose(2-) <=> UDP-alpha-D-galactose  (intracellular)
   Genes: MetaCyc_GJDL_709_MONOMER

20. ATP:alpha-D-glucose 6-phosphotransferase, EC 2.7.1.1, 2.7.1.2
   H(+) + alpha-D-glucose 6-phosphate(2-) + ADP <=> ATP + alpha-D-glucose  (intracellular)
   Genes: SpyM3_1180

21. Polyphosphate:D-glucose 6-phosphotransferase, EC 2.7.1.63
   an oligophosphate + alpha-D-glucose <=> an oligophosphate + alpha-D-glucose 6-phosphate(2-)  (intracellular)
   Genes: SpyM3_1180

22. ATP:D-fructose 6-phosphotransferase, EC 2.7.1.1, 2.7.1.4
   H(+) + ADP + beta-D-fructofuranose 6-phosphate(2-) <=> beta-D-fructofuranose + ATP  (intracellular)
   Genes: SpyM3_1567 or MetaCyc_GJDL_1642_MONOMER

23. Phosphoenolpyruvate:UDP-N-acetyl-D-glucosamine 1-carboxyvinyl-transferase, EC 2.5.1.7
   UDP-N-acetyl-alpha-D-glucosamine(2-) + phosphoenolpyruvate <=> UDP-N-acetyl-3-O-(1-carboxylatovinyl)-alpha-D-glucosamine + phosphate  (intracellular)
   Genes: SpyM3_0502 or SpyM3_1033 or MetaCyc_GJDL_559_MONOMER or MetaCyc_GJDL_1095_MONOMER

24. UDP-N-acetylmuramate:NADP+ oxidoreductase, EC 1.1.1.158
   H(+) + NADH(2-) + UDP-N-acetyl-3-O-(1-carboxylatovinyl)-alpha-D-glucosamine <=> UDP-N-acetyl-alpha-D-muramate + NAD(+)  (intracellular)
   Genes: SpyM3_0763

25. UDP-glucose:NAD+ 6-oxidoreductase, EC 1.1.1.22
   H2O + UDP-D-glucose(2-) + 2 NAD(+) <=> 3 H(+) + 2 NADH(2-) + UDP-alpha-D-glucuronate(3-)  (intracellular)
   Genes: SpyM3_0385 or SpyM3_1852 or MetaCyc_GJDL_441_MONOMER or MetaCyc_GJDL_1936_MONOMER

26. UDP-N-acetylmuramate:NADP+ oxidoreductase, EC 1.1.1.158
   H(+) + UDP-N-acetyl-3-O-(1-carboxylatovinyl)-alpha-D-glucosamine + NADPH <=> NADP(+) + UDP-N-acetyl-alpha-D-muramate  (intracellular)
   Genes: SpyM3_0763 or MetaCyc_GJDL_824_MONOMER

27. N-Acetyl-D-glucosamine 6-phosphate 2-epimerase, EC 5.1.3.9
   N-acetyl-D-glucosamine 6-phosphate <=> N-acetyl-D-mannosamine-6-phosphate  (intracellular)
   Genes: SpyM3_0179 or MetaCyc_GJDL_229_MONOMER

28. ATP:N-acyl-D-mannosamine 6-phosphotransferase, EC 2.7.1.59, 2.7.1.60
   H(+) + N-acetyl-D-mannosamine-6-phosphate + ADP <=> ATP + N-acetyl-alpha-D-mannosamine  (intracellular)
   Genes: MetaCyc_GJDL_236_MONOMER

29. D-Mannitol:NAD+ 2-oxidoreductase, EC 4.1.3.3
   pyruvate + N-acetyl-alpha-D-mannosamine <=> N-acetylneuraminate  (intracellular)
   Genes: SpyM3_0185

30. GTP:alpha-D-mannose-1-phosphate guanylyltransferase, EC 2.7.7.13
   H(+) + GTP + alpha-D-mannose 1-phosphate(2-) <=> diphosphate(3-) + GDP-alpha-D-mannose  (intracellular)

Genes: SpyM3_1708, SpyM3_0156, MetaCyc_GJDL_206_MONOMER, SpyM3_0864, MetaCyc_GJDL_925_MONOMER, SpyM3_1180, SpyM3_0160, SpyM3_1853, MetaCyc_GJDL_210_MONOMER, MetaCyc_GJDL_1937_MONOMER, SpyM3_0385, SpyM3_1852, MetaCyc_GJDL_441_MONOMER, MetaCyc_GJDL_1936_MONOMER, SpyM3_0741, SpyM3_0742, SpyM3_0743, SpyM3_0744, SpyM3_1511, SpyM3_1512, SpyM3_1513, SpyM3_1567, MetaCyc_GJDL_1642_MONOMER, SpyM3_1566, MetaCyc_GJDL_1641_MONOMER, SpyM3_1158, MetaCyc_GJDL_1220_MONOMER, SpyM3_0910, SpyM3_1065, MetaCyc_GJDL_971_MONOMER, SpyM3_0312, MetaCyc_GJDL_368_MONOMER, MetaCyc_GJDL_1127_MONOMER, SpyM3_1475, MetaCyc_GJDL_1549_MONOMER, SpyM3_0671, MetaCyc_GJDL_732_MONOMER, SpyM3_0502, SpyM3_1033, MetaCyc_GJDL_559_MONOMER, MetaCyc_GJDL_1095_MONOMER, SpyM3_0763, MetaCyc_GJDL_824_MONOMER, SpyM3_0179, MetaCyc_GJDL_229_MONOMER, SpyM3_0185, MetaCyc_GJDL_236_MONOMER, MetaCyc_GJDL_709_MONOMER